1357994.3 (emmamglass/PATHGENN): D-Alanine metabolism
Organism: Campylobacter jejuni subsp. jejuni 00-2425
3 reactions and 4 genes.
The model file names no subsystems; reactions are grouped by the subsystem or pathway that their identifiers have in BiGG, VMH, KEGG or MetaCyc, so a group may be only a fragment of its pathway.
Gene identifiers with a prefix, such as cff:CFF8240_1464, appear to be sequence matches in KEGG and can belong to other species.

reaction | equation | compartment | EC | gene rule | PMID
ALAR | L-Alanine <=> D-Alanine | cytosol | 5.1.1.1 | cje:Cj0905c | -
D-Alanine:poly(ribitol phosphate) ligase (AMP-forming) | (Ribitol phosphate)n + ATP + D-Alanine <=> O-D-Alanyl-poly(ribitol phosphate) + PPi + AMP + H+ | cytosol | 6.1.1.13 | cff:CFF8240_1464 or cjb:BN148_1307 | -
ALAALAr | ATP + 2 D-Alanine => ADP + Phosphate + H+ + Ala-Ala | cytosol | 6.3.2.4 | cjej:N564_00777 | -